Amino sugar and nucleotide sugar metabolism in Leptospira interrogans serovar Icterohaemorrhagiae
Subsystem of 90062.4 (emmamglass/PATHGENN), a genome-scale metabolic model of Leptospira interrogans serovar Icterohaemorrhagiae. It holds 20 reactions and 30 genes.
The model file names no subsystems; reactions are grouped by the subsystem or pathway that their identifiers have in BiGG, VMH, KEGG or MetaCyc, so a group may be only a fragment of its pathway.
Identifiers like pgo:FSB84_05040 are KEGG genes, often of other species, which seem to stand in for this genome's matching genes.

reaction | equation | compartment | EC | gene rule | PMID
rxn15005_c: chitobiose N-acetylglucosaminohydrolase | Chitobiose + H2O <=> 2 N-Acetyl-beta-D-glucosamine | cytosol | 3.2.1.52 | pgo:FSB84_05040 or hhd:HBHAL_2473 or lil:LA_2561 or fbe:FF125_09250 | -
rxn02943_c: Ctp:N-Glycoloylneuraminate Cytidylyltransferase | NeuNGc + CTP => CMP-NeuNGc + PPi + H+ | cytosol | 2.7.7.43 | adp:NCTC12871_01317 or lil:LA_1615 | -
rxn03064_c: Phosphoenolpyruvate:N-Acetyl-D-Mannosamine-6-Phosphate C-(1-Carboxyvinyl)Transferase (Phosphate-Hydrolysing, 2-Carboxy-2-Oxoethyl-Forming) | N-Acetylmannosamine 6-phosphate + H2O + Phosphoenolpyruvate => N-Acetylneuraminate 9-phosphate + Phosphate | cytosol | 2.5.1.56, 2.5.1.57 | bgw:VE98_C0001G0439 or smur:BWP33_01885 or ecm:EcSMS35_3232 | -
rxn02285_c: UDP-N-acetylmuramate:NADP+ oxidoreductase | NADP + UDP-MurNAc <=> UDP-N-acetylglucosamine enolpyruvate + NADPH + H+ | cytosol | 1.1.1.158, 1.3.1.98 | lic:LIC_13138 | -
rxn02284_c: UDP-N-acetylmuramate:NADP+ oxidoreductase | UDP-MurNAc + NAD <=> NADH + H+ + UDP-N-acetylglucosamine enolpyruvate | cytosol | 1.1.1.158, 1.3.1.98 | lic:LIC_13138 | -
rxn07476_c: Udp-4-Deoxy-4-Formamido-L-Arabinose:Undecaprenyl-Phosphate 4-Deoxy-4-Formamido-L-Arabinosyltransferase | UDP-L-Ara4FN + H+ + Undecaprenylphosphate <=> Undecaprenyl phosphate alpha-L-Ara4FN + UDP | cytosol | 2.4.2.-, 2.7.8.30 | lil:LA_1603 | -
rxn33205_c: Glucosamine-Phosphate N-Acetyltransferase | Acetyl-CoA + D-Glucosamine phosphate => N-Acetyl-D-glucosamine 6-phosphate + CoA + H+ | cytosol | 2.3.1.4 | nic:DSQ20_03005 | -
rxn01750_c: CDPglucose 4,6-hydro-lyase | CDP-glucose => CDP-4-dehydro-6-deoxy-D-glucose + H2O | cytosol | 4.2.1.45 | lil:LA_1632 | -
rxn02432_c: CDP-4-dehydro-3,6-dideoxy-D-glucose:NAD+ 3-oxydoreductase | CDP-4-dehydro-3,6-dideoxy-D-glucose + H2O + NAD <=> NADH + H+ + CDP-4-dehydro-6-deoxy-D-glucose | cytosol | 1.17.1.1 | ccup:BKK81_31325 or sdl:Sdel_1788 | -
rxn02433_c: CDP-4-dehydro-3,6-dideoxy-D-glucose:NADP+ 3-oxydoreductase | H2O + NADP + CDP-4-dehydro-3,6-dideoxy-D-glucose <=> NADPH + H+ + CDP-4-dehydro-6-deoxy-D-glucose | cytosol | 1.17.1.1 | ccup:BKK81_31325 or sdl:Sdel_1788 | -
rxn15255_c: phosphoenolpyruvate:N-acetyl-D-mannosamine C-(1-carboxyvinyl)transferase (phosphate-hydrolysing, 2-carboxy-2-oxoethyl-forming) | N-Acetyl-D-mannosamine + H2O + Phosphoenolpyruvate => Phosphate + 5-acetamido-3,5-dideoxy-D-glycero-beta-D-galacto-non-2-ulopyranosonate | cytosol | 2.5.1.56 | smur:BWP33_01885 or ecm:EcSMS35_3232 | -
rxn15146_c: CTP:N-acetylneuraminate cytidylyltransferase | 5-acetamido-3,5-dideoxy-D-glycero-beta-D-galacto-non-2-ulopyranosonate + CTP => CMP-N-acetylneuraminate + PPi + H+ | cytosol | 2.7.7.43 | adp:NCTC12871_01317 or lil:LA_1615 | -
rxn16683_c: acetyl-CoA:UDP-4-amino-4,6-dideoxy-N-acetyl-beta-L-altrosamine 4-N-acetyltransferase | Acetyl-CoA + UDP-2-acetamido-4-amino-2,4,6-trideoxy-beta-L-altrose => UDP-2,4-bis(acetamido)-2,4,6-trideoxy-beta-L-altropyranose + CoA + H+ | cytosol | 2.3.1.-, 2.3.1.202 | abaw:D5400_05875 or cavi:CAV_1215 | -
rxn30020_c: Glucosamine-1-Phosphate N-Acetyltransferase | D-Glucosamine1-phosphate + Acetyl-CoA => CoA + H+ + N-Acetyl-D-glucosamine1-phosphate | cytosol | 2.3.1.157 | plut:EI981_14185 | -
rxn30068_c: Udp-N-Acetylglucosamine Diphosphorylase | N-Acetyl-D-glucosamine1-phosphate + UTP <=> PPi + UDP-N-acetylglucosamine | cytosol | 2.7.7.23 | lil:LA_3823 or plut:EI981_14185 | -
rxn00461_c: Phosphoenolpyruvate:Udp-N-Acetyl-D-Glucosamine 1-Carboxyvinyl-Transferase | UDP-N-acetylglucosamine + Phosphoenolpyruvate => UDP-N-acetylglucosamine enolpyruvate + Phosphate | cytosol | 2.5.1.7 | mpli:E1742_16830 or lil:LA_4079 | -
rxn00297_c: UDP-N-acetyl-D-glucosamine 2-epimerase | UDP-N-acetylglucosamine <=> UDP-N-acetyl-D-mannosamine | cytosol | 5.1.3.14 | vvm:VVMO6_02768 or gka:GK3126 | -
rxn16543_c: Udp-N-Acetylglucosamine Hydro-Lyase (Inverting; Udp-2-Acetamido-2,6-Dideoxy-Beta-L-Arabino-Hexos-4-Ulose-Forming) | UDP-N-acetylglucosamine => UDP-2-acetamido-2,6-dideoxy-beta-L-arabino-4-hexulose + H2O | cytosol | 4.2.1.115 | mib:UY43_C0001G0711 or lic:LIC_12141 | -
rxn16666_c: Udp-4-Amino-4,6-Dideoxy-N-Acetyl-Beta-L-Altrosamine:2-Oxoglutarate Aminotransferase | UDP-2-acetamido-4-amino-2,4,6-trideoxy-beta-L-altrose + 2-Oxoglutarate <=> UDP-2-acetamido-2,6-dideoxy-beta-L-arabino-4-hexulose + L-Glutamate | cytosol | 2.6.1.92 | clt:CM240_1652 | -
rxn07474_c: rxn07474 | UDP-L-Ara4O + L-Glutamate <=> UDP-L-Ara4N + 2-Oxoglutarate | cytosol | 2.6.1.87, 2.6.1.92 | hpak:JT17_03390 or tig:THII_3121 or naf:GQ61_04745 or arg:QT11_C0001G0506 | -

Genes: pgo:FSB84_05040, hhd:HBHAL_2473, lil:LA_2561, fbe:FF125_09250, adp:NCTC12871_01317, lil:LA_1615, clt:CM240_1652, bgw:VE98_C0001G0439, smur:BWP33_01885, ecm:EcSMS35_3232, lic:LIC_13138, lil:LA_1603, nic:DSQ20_03005, hpak:JT17_03390, tig:THII_3121, naf:GQ61_04745, arg:QT11_C0001G0506, lil:LA_1632, lil:LA_3823, plut:EI981_14185, abaw:D5400_05875, cavi:CAV_1215, mpli:E1742_16830, lil:LA_4079, ccup:BKK81_31325, sdl:Sdel_1788, vvm:VVMO6_02768, gka:GK3126, mib:UY43_C0001G0711, lic:LIC_12141